Glycerolipid metabolism in Thermococcus gammatolerans (strain DSM 15229 / JCM 11827 / EJ3)
Subsystem of Path2Models BMID000000141795, a genome-scale metabolic model of Thermococcus gammatolerans (strain DSM 15229 / JCM 11827 / EJ3). It holds 2 reactions and 4 genes.
The model assigns no subsystems; reactions are grouped by the KEGG pathway of their KEGG reaction, so a group may be only a fragment of its pathway. Arrows are two-way because the pipeline did not curate directions.

- H2O + sn-glycerol 3-phosphate(2-) <=> alditol + phosphate in the intracellular. sn-glycerol-3-phosphate phosphohydrolase (EC 3.1.3.21), encoded by TGAM_RS05220 or glpK.
- H(+) + sn-glycerol 3-phosphate(2-) + ADP <=> ATP + alditol in the intracellular. ATP:glycerol 3-phosphotransferase (EC 2.7.1.30), encoded by TGAM_RS05220 or glpK or MetaCyc_GHFT_1049_MONOMER or MetaCyc_GHFT_1825_MONOMER.

Genes: TGAM_RS05220, glpK, MetaCyc_GHFT_1049_MONOMER, MetaCyc_GHFT_1825_MONOMER